A KEGG organism pathway
Organism: Anaplasma phagocytophilum HZ2 (Prokaryotes > Bacteria > Alphaproteobacteria > Anaplasma)
The steps and any description are KEGG's general ones. This genome's genes are matched to them by orthology.

Genes
YYU_05380: recombination protein RecJ [K07462; EC 3.1.-.-]
YYU_02285: single-stranded DNA-binding protein [K03111]
YYU_06535: recombinase RecF [K03629]
YYU_03465: DNA repair protein RecO [K03584]
YYU_04525: recombinase RecR [K06187]
YYU_06270: recombinase RecA [K03553]
YYU_00830: Holliday junction DNA helicase RuvA [K03550]
ruvB (YYU_00825): Holliday junction DNA helicase RuvB [K03551; EC 5.6.2.4]
YYU_00090: crossover junction endodeoxyribonuclease RuvC [K01159; EC 3.1.21.10]
YYU_06000: ATP-dependent DNA helicase RecG [K03655; EC 5.6.2.4]
YYU_04595: DNA polymerase III subunit alpha [K02337; EC 2.7.7.7]
YYU_05040: DNA polymerase III subunit beta [K02338; EC 2.7.7.7]
YYU_06245: DNA polymerase III subunit gamma/tau [K02343; EC 2.7.7.7]
YYU_05785: DNA polymerase III subunit delta [K02340; EC 2.7.7.7]
YYU_03665: DNA polymerase III subunit gamma [K02341; EC 2.7.7.7]
YYU_03440: DNA polymerase III subunit epsilon [K02342; EC 2.7.7.7]
YYU_01710: primosomal protein N' [K04066; EC 5.6.2.4]

This pathway is Homologous recombination - Anaplasma phagocytophilum HZ2.
KEGG pathway apy03440
Class: Genetic Information Processing > Replication and repair
